Cholesterol metabolism in Homo sapiens
Subsystem of blankName (saracardoso/Metabolic_Models), a genome-scale metabolic model of Homo sapiens. It holds 57 reactions and 31 genes.

1. MAR01437, EC 2.3.3.10
   acetoacetyl-CoA + acetyl-CoA + H2O → CoA + H+ + HMG-CoA  (cytosol)
   Genes: HMGCS1
   Evidence: PMID 7913309, 11087424, 11108725, 1358203, 7893153
   KEGG R01978; MetaNetX MNXR100660, MNXR107257

2. MAR01451, EC 4.1.1.33
   (R)-5-diphosphomevalonate + ATP → ADP + CO2 + isopentenyl-pPP + Pi  (cytosol)
   Genes: MVD
   Evidence: PMID 8626466, 11108725, 12121718, 12520181, 12736493, 12913254, 14972328, 15467276, 17180682, 8626466, 9375384
   KEGG R01121; MetaNetX MNXR124221, MNXR97776

3. MAR01457, EC 2.5.1.1, 2.5.1.10, 2.5.1.29
   dimethylallyl-PP + isopentenyl-pPP → geranyl-PP + PPi  (cytosol)
   Genes: GGPS1 or FDPS
   Evidence: PMID 10026212, 9741684, 16684881, 11108725, 12121718, 17180682, 7295734, 8119922, 8188698
   KEGG R01658; MetaNetX MNXR97512

4. MAR01460, EC 2.5.1.1, 2.5.1.10, 2.5.1.29
   geranyl-PP + isopentenyl-pPP → farnesyl-PP + PPi  (cytosol)
   Genes: GGPS1 or FDPS
   Evidence: PMID 10026212, 9741684, 16684881, 11108725, 12121718, 17180682, 7295734, 8119922, 8188698
   KEGG R02003; MetaNetX MNXR99634

5. MAR01531, EC 1.14.13.15
   H+ + NADH + O2 + provitamin D3 → 27alpha-hydroxy-7-dehydrocholesterol + H2O + NAD+  (cytosol)
   Genes: CYP27A1
   Evidence: PMID 11254748, 12581873
   MetaNetX MNXR103635

6. MAR01570, EC 1.3.1.72
   H+ + NADPH + zymosterol → cholestenol + NADP+  (cytosol)
   Genes: DHCR24
   Evidence: PMID 12162789, 9291139, 9638657
   KEGG R07498; MetaNetX MNXR105284

7. MAR01577, EC 4.1.3.4
   HMG-CoA → acetoacetate + acetyl-CoA  (mitochondria)
   Genes: HMGCL or HMGCLL1
   Evidence: PMID 8440722, 164460, 8440722
   KEGG R01360; MetaNetX MNXR100662, MNXR106950

8. MAR01576, EC 6.2.1.16
   acetoacetate + ATP + CoA → acetoacetyl-CoA + AMP + PPi  (mitochondria)
   Genes: AACS
   Evidence: PMID 4073493
   Rhea 16118, 16117; KEGG R01357; MetaNetX MNXR95136 Closed in the default model.

9. MAR03105, EC 2.3.1.9
   acetoacetyl-CoA + CoA ⇌ 2 acetyl-CoA  (peroxisome)
   Genes: ACAT2
   Evidence: PMID 10064897, 10806397, 1121274, 11330060, 15733928, 1679347, 16927236, 17236799, 1735445, 1979337, 3194209, 6131897, 6378901, 7911016, 8241273
   Rhea 21039, 21036; KEGG R00238; MetaNetX MNXR95194

10. MAR04630, EC 1.1.1.34
   2 H+ + HMG-CoA + 2 NADPH → (R)-mevalonate + CoA + 2 NADP+  (peroxisome)
   Genes: HMGCR
   Evidence: PMID 10698924, 11108725, 12454262, 3745272, 3883347
   KEGG R02082; MetaNetX MNXR107304

11. Mevalonate Kinase (ATP) (MAR01520), EC 2.7.1.36
   (R)-mevalonate + ATP → ADP + H+ + (R)-5-phosphomevalonate  (peroxisome)
   Genes: MVK
   Evidence: PMID 11111079
   Rhea 17066, 17065; MetaNetX MNXR101495

12. Phosphomevalonate Kinase (MAR01628), EC 2.7.4.2
   ATP + (R)-5-phosphomevalonate → ADP + (R)-5-diphosphomevalonate  (peroxisome)
   Genes: PMVK
   Evidence: PMID 11111079
   Rhea 16342, 16341; MetaNetX MNXR103043

13. Diphosphomevalonate Decarboxylase (MAR00441), EC 4.1.1.33
   ATP + (R)-5-diphosphomevalonate → ADP + CO2 + isopentenyl-pPP + Pi  (peroxisome)
   Genes: MVD
   Evidence: PMID 8188698
   MetaNetX MNXR97776

14. Dimethylallyltranstransferase (MAR00285), EC 2.5.1.1
   isopentenyl-pPP + dimethylallyl-PP → PPi + geranyl-PP  (peroxisome)
   Genes: FDPS
   Evidence: PMID 8188698
   MetaNetX MNXR97512

15. Geranyltranstransferase (MAR01397), EC 2.5.1.10
   isopentenyl-pPP + geranyl-PP → PPi + farnesyl-PP  (peroxisome)
   Genes: FDPS
   Evidence: PMID 8188698
   MetaNetX MNXR99634

16. Isopentenyl-Diphosphate D-Isomerase (MAR01468), EC 5.3.3.2
   isopentenyl-pPP ⇌ dimethylallyl-PP  (peroxisome)
   Genes: IDI1 or IDI2
   Evidence: PMID 11111079
   MetaNetX MNXR100796

17. Hydroxymethylglutaryl Coenzyme A Lyase (MAR01449), EC 4.1.3.4
   HMG-CoA → acetyl-CoA + acetoacetate  (peroxisome)
   Genes: HMGCL
   Evidence: PMID 11111079
   MetaNetX MNXR100662

18. Cytochrome P450 Lanosterol 14-Alpha-Demethylase (NADP) (MAR01497), EC 1.14.14.1
   2 H+ + lanosterol + 3 NADPH + 3 O2 → 4,4-dimethyl-5alpha-cholesta-8,14,24-trien-3beta-ol + formate + 4 H2O + 3 NADP+  (cytosol)
   Genes: CYP4F8
   Evidence: PMID 10405341
   MetaNetX MNXR101115

19. Cholesterol Monooxygenase (MAR01578)
   cholesterol + H+ + NADPH + O2 → H2O + NADP+ + 20-hydroxycholesterol  (mitochondria)
   Evidence: PMID 1525048
   MetaNetX MNXR102300 Closed in the default model.

20. Squalene Synthase (MAR01715), EC 2.5.1.21
   H+ + NADPH + 2 farnesyl-PP → NADP+ + 2 PPi + squalene  (endoplasmic reticulum)
   Genes: FDFT1
   Evidence: PMID 1318747
   MetaNetX MNXR104529

21. Squalene Epoxidase, Endoplasmic Reticular (NADP) (MAR01714), EC 1.14.99.7
   H+ + NADPH + O2 + squalene → H2O + NADP+ + squalene 2,3-oxide  (endoplasmic reticulum)
   Genes: SQLE
   Evidence: PMID 1964954
   MetaNetX MNXR104447

22. Lanosterol Synthase (MAR01498), EC 5.4.99.7
   squalene 2,3-oxide → lanosterol  (endoplasmic reticulum)
   Genes: LSS
   Evidence: PMID 17925399, 17925400, 18830876, 18830877
   MetaNetX MNXR101117

23. Lanosterol, NADPH:Oxygen Oxidoreductase (14-Methyl Cleaving) (MAR02200), EC 1.14.13.70
   2 H+ + 3 NADPH + 3 O2 + lanosterol → formate + 4 H2O + 3 NADP+ + 4,4-dimethyl-5alpha-cholesta-8,14,24-trien-3beta-ol  (endoplasmic reticulum)
   Genes: CYP51A1
   Evidence: PMID 11969204, 7946524
   MetaNetX MNXR101115

24. C-14 Sterol Reductase (MAR00101), EC 1.3.1.70
   H+ + NADPH + 4,4-dimethyl-5alpha-cholesta-8,14,24-trien-3beta-ol → NADP+ + 14-demethyllanosterol  (endoplasmic reticulum)
   Genes: TM7SF2
   Evidence: PMID 16784888
   MetaNetX MNXR96383

25. C-4 Sterol Methyl Oxidase (4, 4-Dimethylzymosterol) (MAR00116), EC 4.2.1.17
   3 H+ + 3 NADPH + 3 O2 + 14-demethyllanosterol → 4 H2O + 3 NADP+ + 4alpha-carboxy-4beta-methyl-5alpha-cholesta-8,24-dien-3beta-ol  (endoplasmic reticulum)
   Genes: MSMO1
   MetaNetX MNXR94990

26. C-3 Sterol Dehydrogenase (4-Methylzymosterol) (MAR00113)
   NADP+ + 4alpha-carboxy-4beta-methyl-5alpha-cholesta-8,24-dien-3beta-ol → CO2 + H+ + NADPH + 3-keto-4-methylzymosterol  (endoplasmic reticulum)
   Genes: NSDHL
   Evidence: PMID 10710235, 14506130
   MetaNetX MNXR95038

27. C-4 Methyl Sterol Oxidase (MAR00117)
   NADP+ + O2 + 3-keto-4-methylzymosterol → CO2 + H+ + NADPH + Zymosterol Intermediate 2  (endoplasmic reticulum)
   Genes: NSDHL
   MetaNetX MNXR96419

28. C-3 Sterol Keto Reductase (Zymosterol) (MAR00115), EC 4.2.1.17
   H+ + NADPH + Zymosterol Intermediate 2 → NADP+ + zymosterol  (endoplasmic reticulum)
   Genes: HSD17B4
   Evidence: PMID 12829805
   MetaNetX MNXR96413

29. 3-Beta-Hydroxysteroid-Delta (8), Delta (7)-Isomerase (MAR00443), EC 5.3.3.5
   zymosterol → 5alpha-cholesta-7,24-dien-3beta-ol  (endoplasmic reticulum)
   Genes: EBP
   Evidence: PMID 10391219
   MetaNetX MNXR96689

30. Lathosterol Oxidase (MAR01508), EC 1.3.3.2
   H+ + NADPH + O2 + 5alpha-cholesta-7,24-dien-3beta-ol → 2 H2O + NADP+ + 7-dehydrodesmosterol  (endoplasmic reticulum)
   Genes: SC5D
   Evidence: PMID 10344195
   MetaNetX MNXR101244

31. 7-Dehydrocholesterol Reductase (MAR00227), EC 1.3.1.21
   H+ + NADPH + 7-dehydrodesmosterol → NADP+ + desmosterol  (endoplasmic reticulum)
   Genes: DHCR7
   Evidence: PMID 9465114
   MetaNetX MNXR97383

32. 24-Dehydrocholesterol Reductase [Precursor] (MAR00222), EC 2.3.1.42
   FADH2 + desmosterol → cholesterol + FAD  (endoplasmic reticulum)
   Genes: DHCR24
   Evidence: PMID 17984220, 19520779, 19520780
   MetaNetX MNXR97382 Closed in the default model.

33. Desmosterol Reductase (MAR08218)
   H+ + NADPH + desmosterol → cholesterol + NADP+  (endoplasmic reticulum)
   Genes: DHCR24
   Evidence: PMID 17015489, 18216769, 6833883, 11229876

34. Delta24-Sterol Reductase (MAR02337), EC 1.3.1.72
   H+ + NADPH + zymosterol → NADP+ + cholestenol  (endoplasmic reticulum)
   Genes: DHCR24
   Evidence: PMID 12162789, 9291139, 9638657
   MetaNetX MNXR105284 Closed in the default model.

35. 3-Beta-Hydroxysteroid-Delta (8), Delta (7)-Isomerase (MAR00445), EC 5.3.3.5
   cholestenol → lathosterol  (endoplasmic reticulum)
   Genes: EBP
   Evidence: PMID 10391219
   MetaNetX MNXR96687

36. Lathosterol Oxidase (MAR01510), EC 1.3.3.2
   H+ + NADPH + O2 + lathosterol → 2 H2O + NADP+ + provitamin D3  (endoplasmic reticulum)
   Genes: SC5D or CYP7A1
   Evidence: PMID 10344195
   MetaNetX MNXR101245

37. 7-Dehydrocholesterol Reductase (MAR00228), EC 1.3.1.21
   H+ + NADPH + provitamin D3 → cholesterol + NADP+  (endoplasmic reticulum)
   Genes: DHCR7
   Evidence: PMID 15670717
   MetaNetX MNXR97384

38. Lanosterol D24-Reductase (MAR02206), EC 1.3.1.72
   NADP+ + lathosterol → H+ + NADPH + 5alpha-cholesta-7,24-dien-3beta-ol  (endoplasmic reticulum)
   Genes: DHCR24
   Evidence: PMID 7946524
   MetaNetX MNXR96690 Closed in the default model.

39. 5Alpha-Cholest-7-En-3Beta-Ol Delta7-Delta8-Isomerase (MAR02339), EC 5.3.3.5
   lathosterol ⇌ cholestenol  (endoplasmic reticulum)
   Genes: EBP
   Evidence: PMID 12133002, 4475632, 5810070

40. C-4 Methyl Sterol Oxidase (MAR00118)
   NAD+ + O2 + 3-keto-4-methylzymosterol → CO2 + H+ + NADH + Zymosterol Intermediate 2  (endoplasmic reticulum)
   Genes: MSMO1 or NSDHL
   MetaNetX MNXR96420 Closed in the default model.

41. Hydroxysteroid (17-Beta) Dehydrogenase 7 (MAR02301), EC 1.1.1.270
   3 H+ + NADP+ + 3-keto-4-methylzymosterol → NADPH + 4alpha-methylzymosterol  (endoplasmic reticulum)
   Genes: HSD17B7
   Evidence: PMID 10544267, 12732193, 12829805 Closed in the default model.

42. Biosynthesis of Steroids Enzyme Catalyzed (MAR02302)
   2 H2O + 4alpha-methylzymosterol → CO2 + 6 H+ + zymosterol  (endoplasmic reticulum)
   Evidence: PMID 11108725 Closed in the default model.

43. C-3 Sterol Dehydrogenase (4-Methylzymosterol) (MAR00114)
   NAD+ + 4alpha-carboxy-4beta-methyl-5alpha-cholesta-8,24-dien-3beta-ol → CO2 + H+ + NADH + 3-keto-4-methylzymosterol  (endoplasmic reticulum)
   Genes: NSDHL
   Evidence: PMID 12829805
   MetaNetX MNXR96410 Closed in the default model.

44. 4, 4-Dimethyl-5A-Cholesta-8, 24-Dien-3B-Ol:NADP+ D14-Oxidoreductase (MAR02199), EC 1.3.1.70
   NADP+ + 14-demethyllanosterol ⇌ H+ + NADPH + 4,4-dimethyl-5alpha-cholesta-8,14,24-trien-3beta-ol  (endoplasmic reticulum)
   Genes: TM7SF2
   Evidence: PMID 11969204, 7946524

45. Methylsterol Monooxygenase (MAR02300), EC 1.14.13.72
   H+ + NADPH + 2 O2 + 14-demethyllanosterol → 2 H2O + NADP+ + 4alpha-carboxy-4beta-methyl-5alpha-cholesta-8,24-dien-3beta-ol  (endoplasmic reticulum)
   Evidence: PMID 14653780, 6299366, 7430141 Closed in the default model.

46. Presqualene Diphosphate:Farnesyl-Diphosphate Farnesyltransferase (MAR02147), EC 2.5.1.21
   H+ + NADPH + presqualene-PP ⇌ NADP+ + PPi + squalene  (endoplasmic reticulum)
   Genes: FDFT1
   Evidence: PMID 10449533, 1527001, 7864626, 8509416

47. Farnesyl-Diphosphate:Farnesyl-Diphosphate Farnesyltransferase (MAR02026), EC 2.5.1.21
   2 farnesyl-PP ⇌ PPi + presqualene-PP  (endoplasmic reticulum)
   Genes: FDFT1
   Evidence: PMID 11108725, 1527001, 17180682, 7864626, 8509416

48. RE3180C (MAR03536)
   3 24,25-dihydrolanosterol + CO2 ⇌ 2 H2O + 3 4,4-Dimethylcholesta-8(9),14-Dien-3Beta-Ol + 4 One Carbon Unit  (cytosol)
   Evidence: PMID 11111101

49. Delta14-Sterol Reductase (MAR03420), EC 1.3.1.70
   H+ + NADPH + 4,4-Dimethylcholesta-8(9),14-Dien-3Beta-Ol ⇌ 4,4-dimethyl-5alpha-cholesta-8-en-3-beta-ol + NADP+  (cytosol)
   Genes: TM7SF2
   Evidence: PMID 11111101

50. RE3181C (MAR03598)
   CO2 + 3 lanosterol → 3 4,4-dimethyl-5alpha-cholesta-8,14,24-trien-3beta-ol + 2 H2O + 4 One Carbon Unit  (cytosol)
   Evidence: PMID 11111101

51. Hydrolysis of 1-Gamma-Linolenoyl-Cholesterol, Cholesterol-Ester (18:3, Delta 6, 9, 12) (MAR09942), EC 3.1.1.13
   H2O + 1-Gamma-Linolenoyl-Cholesterol, Cholesterol-Ester (18:3, Delta 6, 9, 12) → cholesterol + gamma-linolenate + H+  (lysosome)
   Genes: LIPA or CEL
   Evidence: PMID 377822 Closed in the default model.

52. Hydrolysis of 1-Linoleoyl-Cholesterol, Cholesterol-Ester (18:2, Delta 9, 12) (MAR09943), EC 3.1.1.13
   H2O + 1-Linoleoyl-Cholesterol, Cholesterol-Ester (18:2, Delta 9, 12) → cholesterol + H+ + linoleate  (lysosome)
   Genes: LIPA or CEL
   Evidence: PMID 377822 Closed in the default model.

53. Hydrolysis of 1-Vaccenoyl-Cholesterol, Cholesterol-Ester (18:1, Delta 11) (MAR09944), EC 3.1.1.13
   H2O + 1-Vaccenoyl-Cholesterol, Cholesterol-Ester (18:1, Delta 11) → cholesterol + cis-vaccenic acid + H+  (lysosome)
   Genes: LIPA or CEL
   Evidence: PMID 377822 Closed in the default model.

54. Hydrolysis of 1-Timnodnoyl-Cholesterol, Cholesterol-Ester (20:5, Delta 5, 8, 11, 14, 17) (MAR09945), EC 3.1.1.13
   H2O + 1-Timnodnoyl-Cholesterol, Cholesterol-Ester (20:5, Delta 5,8,11,14,17) → cholesterol + EPA + H+  (lysosome)
   Genes: LIPA or CEL
   Evidence: PMID 377822 Closed in the default model.

55. Hydrolysis of Cholesteryl Arachidonate, Cholesterol-Ester (20:4, Delta 5, 8, 11, 14) (MAR09946), EC 3.1.1.13
   H2O + Cholesteryl Arachidonate, Cholesterol-Ester (20:4, Delta 5,8,11,14) → arachidonate + cholesterol + H+  (lysosome)
   Genes: LIPA or CEL
   Evidence: PMID 377822 Closed in the default model.

56. Hydrolysis of Cholesteryl Docosahexanoate, Cholesterol-Ester (22:6, Delta 4, 7, 10, 13, 16, 19) (MAR09947), EC 3.1.1.13
   H2O + Cholesteryl Docosahexanoate, Cholesterol-Ester (22:6, Delta 4,7,10,13,16,19) → cholesterol + DHA + H+  (lysosome)
   Genes: LIPA or CEL
   Evidence: PMID 377822 Closed in the default model.

57. Formation of Mevalonate-Lactone (MAR11506)
   (R)-mevalonate + H+ → H2O + Mevalonate-Lactone  (cytosol)
   Evidence: PMID 11522061 Closed in the default model.

Genes: HMGCS1, MVD, GGPS1, FDPS, CYP27A1, DHCR24, AACS, HMGCL, HMGCLL1, ACAT2, HMGCR, TM7SF2, NSDHL, HSD17B4, MSMO1, DHCR7, EBP, IDI1, IDI2, CYP4F8, LSS, SC5D, CYP7A1, MVK, PMVK, SQLE, FDFT1, CYP51A1, HSD17B7, LIPA, CEL